626940.1115 (emmamglass/ProbioticsAndWomensHealth): Pantothenate and CoA biosynthesis
Organism: Phascolarctobacterium succinatutens
14 reactions and 14 genes.
The model file names no subsystems; reactions are grouped by the subsystem or pathway that their identifiers have in BiGG, VMH, KEGG or MetaCyc, so a group may be only a fragment of its pathway.
Identifiers like fpr:FP2_18830 are KEGG genes, often of other species, which seem to stand in for this genome's matching genes.

reaction | equation | compartment | EC | gene rule | PMID
rxn37906_c: (R)-Pantoate:NADP+ 2-oxidoreductase | NADP + Pantoate <-> 2-Dehydropantoate + NADPH + H+ | cytosol | 1.1.1.169 | fpr:FP2_18830 | -
rxn30578_c: 3-CH3-2-OXOBUTANOATE-OH-CH3-XFER-RXN | 3-Methyl-2-oxobutanoate + H2O + 5-10-Methylenetetrahydrofolate <-> Tetrahydrofolate + 2-Dehydropantoate | cytosol | 2.1.2.11 | pfac:PFJ30894_00484 | -
rxn02128_c: ATP:pantothenate 4'-phosphotransferase | Pantetheine + ATP <-> Phosphopantetheine + ADP + H+ | cytosol | 2.7.1.33, 2.7.1.34 | pfac:PFJ30894_02367 | -
rxn32643_c: Pantetheine-Phosphate Adenylyltransferase | ATP + Phosphopantetheine -> PPi + Dephospho-CoA | cytosol | 2.7.7.3 | pfac:PFJ30894_01257 | -
rxn33067_c: Dephospho-Coa Kinase | Dephospho-CoA + ATP -> ADP + CoA + H+ | cytosol | 2.7.1.24 | pfac:PFJ30894_02292 | -
rxn02176_c: Dephospho-CoA nucleotidohydrolase | H2O + Dephospho-CoA <-> AMP + 2 H+ + Phosphopantetheine | cytosol | 3.6.1.9 | aco:Amico_0750 | -
rxn12510_c: ATP:pantothenate 4'-phosphotransferase | ATP + PAN <-> ADP + H+ + 4-phosphopantothenate | cytosol | 2.7.1.33 | pfac:PFJ30894_02367 | -
rxn09177_c: (R)-4'-Phosphopantothenate:L-Cysteine Ligase | 4-phosphopantothenate + CTP + L-Cysteine -> CMP + PPi + 2 H+ + (R)-4'-Phosphopantothenoyl-L-cysteine | cytosol | 6.3.2.5 | pfac:PFJ30894_01584 | -
rxn02341_c: N-[(R)-4'-Phosphopantothenoyl]-L-cysteine carboxy-lyase | (R)-4'-Phosphopantothenoyl-L-cysteine + H+ -> Phosphopantetheine + CO2 | cytosol | 4.1.1.36 | pfac:PFJ30894_01584 | -
rxn03047_c: ATP:pantothenate 4'-phosphotransferase | N-Pantothenoylcysteine + ATP <-> ADP + H+ + (R)-4'-Phosphopantothenoyl-L-cysteine | cytosol | 2.7.1.33 | pfac:PFJ30894_02367 | -
rxn06023_c: CoA:apo-[acyl-carrier-protein] pantetheinephosphotransferase | apo-ACP + CoA <-> Adenosine 3-5-bisphosphate + ACP | cytosol | 2.7.8.-, 2.7.8.7 | nci:NCTC10296_00707 or pfac:PFJ30894_02269 | -
rxn33164_c: Acetolactate Synthase | 2 Pyruvate + H+ -> CO2 + ALCTT | cytosol | 2.2.1.6 | pfac:PFJ30894_00410 or pfac:PFJ30894_00994 or pfac:PFJ30894_00989 | -
rxn33637_c: 2,3-Dihydroxy-3-Methylbutanoate:Nadp+ Oxidoreductase (Isomerizing) | NADPH + ALCTT + H+ <-> NADP + 2,3-Dihydroxy-isovalerate | cytosol | 1.1.1.86 | pfac:PFJ30894_00990 | -
rxn32553_c: 2,3-Dihydroxy-3-methylbutanoate hydro-lyase | 2,3-Dihydroxy-isovalerate -> H2O + 3-Methyl-2-oxobutanoate | cytosol | 4.2.1.9 | pfac:PFJ30894_01352 | -